One subsystem of KBase model GCF_000017425.1, a genome-scale metabolic model of Bacillus cytotoxicus NVH 391-98: 25 reactions and 34 genes.
The model file names no subsystems; reactions are grouped by the subsystem or pathway that their identifiers have in BiGG, VMH, KEGG or MetaCyc, so a group may be only a fragment of its pathway.

- H2O + NAD + Betaine aldehyde -> NADH + 2 H+ + BET in the cytosol. p-cumic alcohol:NAD+ oxidoreductase (EC 1.2.1.8), encoded by betB.
- ATP + L-Aspartate <-> ADP + 4-Phospho-L-aspartate in the cytosol. ATP:L-aspartate 4-phosphotransferase (EC 2.7.2.4), encoded by dapG and BCER98_RS07535.
- NADPH + H+ + 4-Phospho-L-aspartate -> NADP + Phosphate + L-Aspartate4-semialdehyde in the cytosol. L-Aspartate-4-semialdehyde:NADP+ oxidoreductase (phosphorylating) (EC 1.2.1.11), encoded by asd.
- NAD + L-Homoserine <-> NADH + H+ + L-Aspartate4-semialdehyde in the cytosol. L-Homoserine:NAD+ oxidoreductase (EC 1.1.1.3), encoded by BCER98_RS19750 and BCER98_RS07845.
- NADP + L-Homoserine <-> NADPH + H+ + L-Aspartate4-semialdehyde in the cytosol. L-Homoserine:NADP+ oxidoreductase (EC 1.1.1.3), encoded by BCER98_RS19750 and BCER98_RS07845.
- ATP + Glycerate <-> ADP + H+ + 3-Phosphoglycerate in the cytosol. ATP:(R)-glycerate 3-phosphotransferase (EC 2.7.1.31), encoded by BCER98_RS09525 and BCER98_RS00930 and BCER98_RS01880 and BCER98_RS10290 and BCER98_RS08700 and BCER98_RS05880 and BCER98_RS17435.
- NAD + 3-Phosphoglycerate <-> NADH + H+ + 3-Phosphonooxypyruvate in the cytosol. 3-Phospho-D-glycerate:NAD+ 2-oxidoreductase (EC 1.1.1.95), encoded by BCER98_RS10655.
- 2-Oxoglutarate + phosphoserine <-> L-Glutamate + 3-Phosphonooxypyruvate in the cytosol. 3-Phosphoserine:2-oxoglutarate aminotransferase (EC 2.6.1.52), encoded by serC.
- H2O + O2 + Glycine -> NH3 + H2O2 + Glyoxalate in the cytosol. glycine:oxygen oxidoreductase (deaminating) (EC 1.4.3.19, 1.4.3.2, 1.4.3.3), encoded by thiO.
- H2O + NADP + Betaine aldehyde -> NADPH + 2 H+ + BET in the cytosol. p-Cumic alcohol:NADP+ oxidoreductase (EC 1.2.1.8), encoded by betB.
- NADP + Glycerate <-> NADPH + H+ + Hydroxypyruvate in the cytosol. D-Glycerate:NADP+ 2-oxidoreductase (EC 1.1.1.79, 1.1.1.81), encoded by BCER98_RS17785 and BCER98_RS06135.
- NAD + Glycerate <-> NADH + H+ + Hydroxypyruvate in the cytosol. D-Glycerate:NAD+ 2-oxidoreductase (EC 1.1.1.26, 1.1.1.29, 1.1.1.81), encoded by BCER98_RS06135 and BCER98_RS17785.
- ATP + L-Homoserine <-> ADP + H+ + O-Phospho-L-homoserine in the cytosol. ATP:L-homoserine O-phosphotransferase (EC 2.7.1.39), encoded by thrB.
- H2O + O-Phospho-L-homoserine -> Phosphate + L-Threonine in the cytosol. O-phospho-L-homoserine phosphate-lyase (adding water;L-threonine-forming) (EC 4.2.3.1, 4.2.99.2), encoded by thrC.
- L-Threonine -> NH3 + 2-Oxobutyrate in the cytosol. L-threonine ammonia-lyase (2-oxobutanoate-forming) (EC 4.3.1.19), encoded by ilvA.
- NAD + L-Threonine <-> NADH + H+ + L-2-Amino-acetoacetate in the cytosol. L-Threonine:NAD+ oxidoreductase (EC 1.1.1.103), encoded by BCER98_RS03030.
- Acetyl-CoA + Glycine <-> CoA + L-2-Amino-acetoacetate in the cytosol. Acetyl-CoA:glycine C-acetyltransferase (EC 2.3.1.29), encoded by BCER98_RS03025.
- H2O + phosphoserine -> Phosphate + L-Serine in the cytosol. O-phospho-L-serine phosphohydrolase (EC 3.1.3.3), encoded by BCER98_RS05395 and BCER98_RS20090.
- L-Serine -> NH3 + Pyruvate in the cytosol. L-serine ammonia-lyase (EC 4.2.1.13, 4.3.1.17, 4.3.1.19), encoded by sdaAA and sdaAB.
- H2O + Glycine + 5-10-Methylenetetrahydrofolate <-> L-Serine + Tetrahydrofolate in the cytosol. 5,10-Methylenetetrahydrofolate:glycine hydroxymethyltransferase (EC 2.1.2.1), encoded by glyA.
- Tetrahydrofolate + S-Aminomethyldihydrolipoylprotein -> NH3 + 5-10-Methylenetetrahydrofolate + Dihydrolipolprotein in the cytosol. S-aminomethyldihydrolipoylprotein:(6S)-tetrahydrofolate aminomethyltransferase (ammonia-forming) (EC 2.1.2.10), encoded by gcvT and gcvH.
- NAD + Dihydrolipolprotein <-> NADH + H+ + Lipoylprotein in the cytosol. dihydrolipoylprotein:NAD+ oxidoreductase (EC 1.8.1.4), encoded by gcvH or (gcvPA and gcvH and gcvPB).
- Glycine + H+ + Lipoylprotein -> CO2 + S-Aminomethyldihydrolipoylprotein in the cytosol. glycine:lipoylprotein oxidoreductase (decarboxylating and acceptor-aminomethylating) (EC 1.4.4.2), encoded by gcvPB or gcvPA.
- H2O + Cystathionine -> NH3 + L-Cysteine + 2-Oxobutyrate in the cytosol. L-cystathionine cysteine-lyase (deaminating; 2-oxobutanoate-forming) (EC 4.4.1.1), encoded by BCER98_RS15555.
- D-Serine -> NH3 + Pyruvate in the cytosol. D-serine ammonia-lyase (EC 4.3.1.18), encoded by BCER98_RS10340.

Genes: betB, sdaAA, sdaAB, gcvH, gcvPA, gcvPB, dapG, BCER98_RS07535, BCER98_RS09525, BCER98_RS00930, BCER98_RS01880, BCER98_RS10290, BCER98_RS08700, BCER98_RS05880, BCER98_RS17435, glyA, thiO, BCER98_RS19750, BCER98_RS07845, asd, ilvA, BCER98_RS17785, BCER98_RS06135, thrB, BCER98_RS05395, BCER98_RS20090, thrC, BCER98_RS10655, gcvT, BCER98_RS03030, BCER98_RS15555, BCER98_RS10340, BCER98_RS03025, serC

Subsystem: Glycine, serine and threonine metabolism